Path2Models BMID000000140536: Methane metabolism
Organism: Rickettsia prowazekii str. Dachau
7 reactions and 9 genes.
The model assigns no subsystems; reactions are grouped by the KEGG pathway of their KEGG reaction, so a group may be only a fragment of its pathway. Arrows are two-way because the pipeline did not curate directions.

- H(+) + NADH(2-) + oxaloacetate <-> NAD(+) + (S)-malate in the intracellular. (S)-malate:NAD+ oxidoreductase (EC 1.1.1.299, 1.1.1.37, 1.1.1.38), encoded by MA3_01850.
- CoA + acetyl phosphate(2-) <-> acetyl-CoA(4-) + phosphate in the intracellular. acetyl-CoA:phosphate acetyltransferase (EC 2.3.1.8), encoded by MA3_00530.
- H(+) + CO(2) + reduced ferredoxin + acetyl-CoA(4-) <-> CoA + oxidized ferredoxin + pyruvate in the intracellular. pyruvate:ferredoxin 2-oxidoreductase (CoA-acetylating) (EC 1.2.7.-, 1.2.7.1), encoded by MA3_01280 or MA3_01285 or MA3_02260 or MA3_02570 or MA3_03940.
- acetyl phosphate(2-) + ADP <-> acetate + ATP in the intracellular. ATP:acetate phosphotransferase (EC 2.7.2.1, 2.7.2.15), encoded by MA3_00535.
- (6R)-5,10-methylenetetrahydrofolate + H2O + glycine <-> L-serine + (6S)-5,6,7,8-tetrahydrofolate in the intracellular. 5,10-Methylenetetrahydrofolate:glycine hydroxymethyltransferase (EC 2.1.2.1), encoded by MA3_03635.
- H2O + glycine + 5,10-methylenetetrahydromethanopterin(3-) <-> L-serine + 5,6,7,8-tetrahydromethanopterin(3-) in the intracellular. 5,10-methylenetetrahydromethanopterin:glycine hydroxymethyltransferase (EC 2.1.2.-, 2.1.2.1), encoded by MA3_03635.
- L-serine + glyoxylate <-> glycine + 3-hydroxypyruvate in the intracellular. L-Serine:glyoxylate aminotransferase (EC 2.6.1.45), encoded by MA3_03635.